1383068.3 (emmamglass/Bacterial_Pathogens_GENRE_Database): Selenocompound metabolism
Organism: Campylobacter jejuni subsp. jejuni 00-2544
10 reactions and 23 genes.
The model file names no subsystems; reactions are grouped by the subsystem or pathway that their identifiers have in BiGG, VMH, KEGG or MetaCyc, so a group may be only a fragment of its pathway.
Gene identifiers with a prefix, such as cjb:BN148_1393, appear to be sequence matches in KEGG and can belong to other species.

- Selenocystathionine + H2O <=> Selenohomocysteine + NH3 + Pyruvate in the cytosol. Selenocystathionine L-homocysteine-lyase (deaminating) (EC 4.4.1.8), encoded by cjb:BN148_1393 or cjj:CJJ81176_1392.
- 5-Methyltetrahydropteroyltri-L-glutamate + Selenohomocysteine <=> Selenomethionine + Tetrahydropteroyltri-L-glutamate in the cytosol. 5-methyltetrahydropteroyltri-L-glutamate:L-selenohomocysteine Se-methyltransferase (EC 2.1.1.13, 2.1.1.14), encoded by cjej:N564_01164 or daa:AKL17_2636.
- ATP + 2 H+ + Selenomethionine + tRNA(Met) <=> Selenomethionyl-tRNA(Met) + PPi + AMP in the cytosol. Selenomethionine:tRNAMet ligase (AMP-forming) (EC 6.1.1.10), encoded by cje:Cj0838c.
- Selenomethionine + H2O <=> Methaneselenol + NH3 + 2-Oxobutyrate in the cytosol. Selenomethionine methanethiol-lyase (deaminating) (EC 4.4.1.1, 4.4.1.11), encoded by cbi:CLJ_B0032.
- Methylselenic acid + 2 NADPH + 3 H+ <=> Methaneselenol + 2 H2O + 2 NADP in the cytosol. methaneselenol:NADP+ oxidoreductase (EC 1.8.1.9), encoded by tsm:ASU32_13775 or cje:Cj0146c or bbev:BBEV_2608 or cje:Cj0559.
- Selenate + ATP <=> PPi + Adenylylselenate in the cytosol. ATP:selenate adenylyltransferase (EC 2.7.7.4), encoded by taz:TREAZ_1731 or pmob:HG718_01310 or brk:CWS35_01960 or ccoi:YSU_00810 or cje:Cj1609 or ant:Arnit_3091 or cad:Curi_c25190 or nap:C3L23_08650 or bju:BJ6T_83700 or esa:ESA_00540.
- Selenocysteine + AH2 <=> L-Alanine + Selenide + A in the cytosol. CHLREDRAFT_179884 aminotransferase-like protein [SP:A8JGE3_CHLRE] (EC 4.4.1.16), encoded by hor:Hore_20010.
- Selenide + H2O + ATP <=> Selenophosphate + Phosphate + AMP + H+ in the cytosol. Selenide,Water Dikinase (EC 2.7.9.3), encoded by cje:Cj1504c.
- Selenophosphate + L-Seryl-tRNA(Sec) <=> L-Selenocysteinyl-tRNA(Sec) + Phosphate + 2 H+ in the cytosol. Selenocysteine synthase (EC 2.9.1.1), encoded by cje:Cj1378.
- 3 NADPH + 4 H+ + Selenite <=> 3 H2O + 3 NADP + Selenide in the cytosol. Hydrogen selenide:NADP+ oxidoreductase (EC 1.8.1.-, 1.8.1.9), encoded by tsm:ASU32_13775 or cje:Cj0146c or bbev:BBEV_2608 or cje:Cj0559.

Genes: cjb:BN148_1393, cjj:CJJ81176_1392, cjej:N564_01164, daa:AKL17_2636, taz:TREAZ_1731, pmob:HG718_01310, brk:CWS35_01960, ccoi:YSU_00810, cje:Cj1609, ant:Arnit_3091, cad:Curi_c25190, nap:C3L23_08650, bju:BJ6T_83700, esa:ESA_00540, cje:Cj1504c, hor:Hore_20010, tsm:ASU32_13775, cje:Cj0146c, bbev:BBEV_2608, cje:Cj0559, cje:Cj0838c, cje:Cj1378, cbi:CLJ_B0032